One subsystem of MAG1 (Sahak212/metabolic_models), a genome-scale metabolic model of an organism or community that the file does not name: 17 reactions and 4 genes.

reaction | equation | compartment | EC | gene rule | PMID
Acetyl-CoA:carbon-dioxide ligase (ADP-forming) | ATP + Acetyl-CoA + H2CO3 → H+ + ADP + Phosphate + Malonyl-CoA | cytosol | 6.4.1.2 | gnl_Prokka_MAG1_2_508560_507109 and gnl_Prokka_MAG1_2_510306_508606 | -
Malonyl-CoA:[acyl-carrier-protein] S-malonyltransferase | Malonyl-CoA + ACP → CoA + Malonyl-acyl-carrierprotein- | cytosol | 2.3.1.39 | - | -
Octanoyl-[acyl-carrier protein]:malonyl-[acyl-carrier-protein] C-acyltransferase (decarboxylating) | H+ + Octanoyl-ACP + Malonyl-acyl-carrierprotein- → CO2 + 3-oxodecanoyl-acp + ACP | cytosol | 2.3.1.180 | gnl_Prokka_MAG1_2_892733_891693 | -
(3R)-3-Hydroxydecanoyl-[acyl-carrier-protein]:NADP+ oxidoreductase | H+ + NADPH + 3-oxodecanoyl-acp → NADP + (R)-3-Hydroxydecanoyl-[acyl-carrier protein] | cytosol | 1.1.1.100 | gnl_Prokka_MAG1_2_2258294_2257569 | -
acetyl-CoA:[acyl-carrier-protein] S-acetyltransferase | Acetyl-CoA + ACP ⇌ CoA + Acetyl-ACP | cytosol | 2.3.1.180 | gnl_Prokka_MAG1_2_892733_891693 | -
Acyl-[acyl-carrier-protein]:malonyl-[acyl-carrier-protein] C-acyltransferase (decarboxylating) | H+ + Malonyl-acyl-carrierprotein- + Acetyl-ACP → CO2 + Acetoacetyl-ACP + ACP | cytosol | 2.3.1.180 | gnl_Prokka_MAG1_2_892733_891693 | -
(3R)-3-Hydroxybutanoyl-[acyl-carrier protein]:NADP+ oxidoreductase | NADP + (R)-3-Hydroxybutanoyl-[acyl-carrier protein] ⇌ H+ + NADPH + Acetoacetyl-ACP | cytosol | 1.1.1.100 | gnl_Prokka_MAG1_2_2258294_2257569 | -
Tetradecanoyl-[acyl-carrier protein]:malonyl-[acyl-carrier-protein] C-acyltransferase (decarboxylating) | H+ + Malonyl-acyl-carrierprotein- + Myristoyl-ACP → CO2 + 3-oxohexadecanoyl-acp + ACP | cytosol | 2.3.1.180 | gnl_Prokka_MAG1_2_892733_891693 | -
(3R)-3-Hydroxypalmitoyl-[acyl-carrier-protein]:NADP+ oxidoreductase | NADP + R-3-hydroxypalmitoyl-acyl-carrierprotein- ⇌ H+ + NADPH + 3-oxohexadecanoyl-acp | cytosol | 1.1.1.100 | gnl_Prokka_MAG1_2_2258294_2257569 | -
dodecanoyl-[acyl-carrier-protein]:malonyl-[acyl-carrier-protein] C-acyltransferase (decarboxylating) | H+ + Malonyl-acyl-carrierprotein- + Dodecanoyl-ACP → CO2 + 3-oxotetradecanoyl-acp + ACP | cytosol | 2.3.1.180 | gnl_Prokka_MAG1_2_892733_891693 | -
(3R)-3-Hydroxytetradecanoyl-[acyl-carrier-protein]:NADP+ oxidoreductase | NADP + HMA ⇌ H+ + NADPH + 3-oxotetradecanoyl-acp | cytosol | 1.1.1.100 | gnl_Prokka_MAG1_2_2258294_2257569 | -
butyryl-[acyl-carrier protein]:malonyl-[acyl-carrier-protein] C-acyltransferase (decarboxylating) | H+ + Malonyl-acyl-carrierprotein- + Butyryl-ACP → CO2 + 3-Oxohexanoyl-[acp] + ACP | cytosol | 2.3.1.180 | gnl_Prokka_MAG1_2_892733_891693 | -
(3R)-3-Hydroxyhexanoyl-[acyl-carrier-protein]:NADP+ oxidoreductase | NADP + D-3-Hydroxyhexanoyl-[acp] ⇌ H+ + NADPH + 3-Oxohexanoyl-[acp] | cytosol | 1.1.1.100 | gnl_Prokka_MAG1_2_2258294_2257569 | -
Decanoyl-[acyl-carrier protein]:malonyl-[acyl-carrier-protein] C-acyltransferase (decarboxylating) | H+ + Malonyl-acyl-carrierprotein- + Decanoyl-ACP → CO2 + 3-oxododecanoyl-acp + ACP | cytosol | 2.3.1.180 | gnl_Prokka_MAG1_2_892733_891693 | -
(3R)-3-Hydroxydodecanoyl-[acyl-carrier-protein]:NADP+ oxidoreductase | NADP + D-3-Hydroxydodecanoyl-[acp] ⇌ H+ + NADPH + 3-oxododecanoyl-acp | cytosol | 1.1.1.100 | gnl_Prokka_MAG1_2_2258294_2257569 | -
hexanoyl-[acyl-carrier protein]:malonyl-[acyl-carrier-protein] C-acyltransferase (decarboxylating) | H+ + Malonyl-acyl-carrierprotein- + Hexanoyl-ACP → CO2 + 3-oxooctanoyl-acp + ACP | cytosol | 2.3.1.180 | gnl_Prokka_MAG1_2_892733_891693 | -
(3R)-3-Hydroxyoctanoyl-[acyl-carrier-protein]:NADP+ oxidoreductase | NADP + (R)-3-Hydroxyoctanoyl-[acyl-carrier protein] ⇌ H+ + NADPH + 3-oxooctanoyl-acp | cytosol | 1.1.1.100 | gnl_Prokka_MAG1_2_2258294_2257569 | -

Subsystem: fatty acid biosynthesis initiation (type I)